386585.154 (emmamglass/ProbioticsAndWomensHealth): Citrate cycle (TCA cycle)
Organism: Escherichia coli O157:H7 str. Sakai
12 reactions and 30 genes.
The model file names no subsystems; reactions are grouped by the subsystem or pathway that their identifiers have in BiGG, VMH, KEGG or MetaCyc, so a group may be only a fragment of its pathway.
Identifiers like eco:b4152 are KEGG genes, often of other species, which seem to stand in for this genome's matching genes.

- Succinate + Q <=> QH2 + Fumarate in the cytosol. Complex_II (EC 1.3.5.1), encoded by eco:b4152 or artp:E5206_04625 or eco:b4153 or ece:Z0876 or eco:b0723 or ecf:ECH74115_0813 or lpd:AYR62_15150 or lhk:LHK_02418 or ece:Z5762 or ece:Z0878 or gap:GAPWK_1458 or eco:b4151.
- L-Malate <=> H2O + Fumarate in the cytosol. Fumarate Hydratase (EC 4.2.1.2), encoded by ccv:CCV52592_0433 or ece:Z2614 or ece:Z0887 or ece:Z2615 or ecs:ECs5104.
- NAD + L-Malate <=> NADH + Oxaloacetate + H+ in the cytosol. Malate Dehydrogenase (Nad) (EC 1.1.1.299, 1.1.1.37), encoded by eco:b3236.
- H2O + Acetyl-CoA + Oxaloacetate => CoA + H+ + Citrate in the cytosol. Citrate Synthase (EC 2.3.3.1, 2.3.3.16, 2.3.3.3), encoded by ecs:ECs0745.
- Citrate <=> H2O + cis-Aconitate in the cytosol. Aconitate Hydratase (EC 4.2.1.3, 4.2.1.4), encoded by hyf:DTO96_101282 or ece:Z0128 or ece:Z0942 or ece:Z2532.
- cis-Aconitate + H2O <=> Isocitrate in the cytosol. Aconitate Hydratase, Cytoplasmic, Putative / Citrate Hydro-Lyase/Aconitase, Putative (EC 4.2.1.3), encoded by hyf:DTO96_101282 or ece:Z0128 or ece:Z0942 or ece:Z2532.
- NADP + Isocitrate <=> NADPH + H+ + Oxalosuccinate in the cytosol. Isocitrate:Nadp+ Oxidoreductase (EC 1.1.1.42), encoded by ece:Z1865.
- Oxalosuccinate + H+ => CO2 + 2-Oxoglutarate in the cytosol. IDH (ambiguous) (EC 1.1.1.42, 4.1.1.-), encoded by ece:Z1865.
- 2-Oxoglutarate + TPP + H+ => 3-Carboxy-1-hydroxypropyl-ThPP + CO2 in the cytosol. 2-Oxoglutarate Dehydrogenase E1 Component, Putative / Oxoglutarate Decarboxylase, Putative / Alpha-Ketoglutaric Dehydrogenase, Putative (EC 1.2.4.2), encoded by eco:b0726.
- 3-Carboxy-1-hydroxypropyl-ThPP + Enzyme N6-(lipoyl)lysine <=> S-Succinyldihydrolipoamide-E + TPP in the cytosol. 2-oxoglutarate dehydrogenase E1 component, putative / oxoglutarate decarboxylase, putative / alpha-ketoglutaric dehydrogenase, putative (EC 1.2.4.2), encoded by eco:b0726.
- Succinyl-CoA + Dihydrolipoamide-E <=> S-Succinyldihydrolipoamide-E + CoA in the cytosol. 2-oxoacid dehydrogenase family protein (EC 2.3.1.61), encoded by eco:b0727.
- ATP + CoA + Succinate <=> ADP + Phosphate + Succinyl-CoA in the cytosol. Succinate Thiokinase (EC 6.2.1.5), encoded by cma:Cmaq_1221 or eco:b0728 or mtt:Ftrac_1148 or eco:b0729.

Genes: eco:b4152, artp:E5206_04625, eco:b4153, ece:Z0876, eco:b0723, ecf:ECH74115_0813, lpd:AYR62_15150, lhk:LHK_02418, ece:Z5762, ece:Z0878, gap:GAPWK_1458, eco:b4151, eco:b0726, eco:b3236, hyf:DTO96_101282, ece:Z0128, ece:Z0942, ece:Z2532, cma:Cmaq_1221, eco:b0728, mtt:Ftrac_1148, eco:b0729, ccv:CCV52592_0433, ece:Z2614, ece:Z0887, ece:Z2615, ecs:ECs5104, ecs:ECs0745, eco:b0727, ece:Z1865